Glycerolipid metabolism in Limosilactobacillus reuteri
Subsystem of Lactobacillus reuteri strain RC-14 (Tjmoutinho/Lactobacillus), a genome-scale metabolic model of Limosilactobacillus reuteri. It holds 4 reactions and 6 genes.
The model file names no subsystems; reactions are grouped by the subsystem or pathway that their identifiers have in BiGG, VMH, KEGG or MetaCyc, so a group may be only a fragment of its pathway.

1. glycerol:NAD+ 2-oxidoreductase, EC 1.1.1.6
   NAD + Glycerol ⇌ NADH + H+ + Glycerone  (cytosol)
   Genes: 1598_._370_._peg_._2102 or 1598_._370_._peg_._2102

2. ATP:glycerol 3-phosphotransferase, EC 2.7.1.30
   ATP + Glycerol ⇌ ADP + H+ + Glycerol-3-phosphate  (cytosol)
   Genes: 1598_._370_._peg_._1447

3. Glycerol:NAD+ oxidoreductase, EC 1.1.1.-, 1.1.1.1, 1.1.1.21
   NAD + Glycerol ⇌ NADH + H+ + D-Glyceraldehyde  (cytosol)
   Genes: 1598_._370_._peg_._1887 or 1598_._370_._peg_._224 or 1598_._370_._peg_._535

4. propane-1,3-diol:NAD+ 1-oxidoreductase, EC 1.1.1.202
   NAD + 1,3-Propanediol ⇌ NADH + H+ + 3-Hydroxypropanal  (cytosol)
   Genes: 1598_._370_._peg_._804 or 1598_._370_._peg_._804